Propanoate metabolism in Sphingopyxis terrae subsp. terrae NBRC 15098
Subsystem of KBase model GCF_001610975.1, a genome-scale metabolic model of Sphingopyxis terrae subsp. terrae NBRC 15098. It holds 4 reactions and 4 genes.
The model file names no subsystems; reactions are grouped by the subsystem or pathway that their identifiers have in BiGG, VMH, KEGG or MetaCyc, so a group may be only a fragment of its pathway.

reaction | equation | compartment | EC | gene rule | PMID
2-Methyl-3-oxopropanoate:NAD+ oxidoreductase (CoA-propanoylating) | NAD + CoA + 3-Oxo-2-methylpropanoate <-> NADH + CO2 + Propionyl-CoA | cytosol | 1.2.1.27 | AOA14_RS09765 | -
Propanoate:CoA ligase (ADP-forming) | ATP + CoA + Propionate <-> ADP + Phosphate + Propionyl-CoA | cytosol | 6.2.1.13 | AOA14_RS00465 and AOA14_RS11400 and AOA14_RS00445 | -
ATP:propanoate adenylyltransferase | PPi + Propionyladenylate -> ATP + Propionate | cytosol | 6.2.1.1, 6.2.1.17 | AOA14_RS00465 and AOA14_RS11400 and AOA14_RS00445 | -
Propionyladenylate:CoA propionyltransferase | CoA + Propionyladenylate -> AMP + H+ + Propionyl-CoA | cytosol | 6.2.1.1, 6.2.1.17 | AOA14_RS00465 and AOA14_RS11400 and AOA14_RS00445 | -

Genes: AOA14_RS09765, AOA14_RS00465, AOA14_RS11400, AOA14_RS00445